A KEGG organism pathway
Organism: Serratia marcescens subsp. marcescens Db11 (Prokaryotes > Bacteria > Enterobacteria > Serratia)
Projected from a reference pathway through KEGG orthologs, so not all of it need apply to this organism.

Reaction sequence 1
Step 1: Sulfate <=> Adenylyl sulfate. ATP + Sulfate <=> Diphosphate + Adenylyl sulfate (R00529, EC 2.7.7.4). Catalysed by sulfate adenylyltransferase subunit 1: cysN (SMDB11_0129); sulfate adenylyltransferase subunit 2: cysD (SMDB11_0128).
Step 2: Adenylyl sulfate => 3'-Phosphoadenylyl sulfate. ATP + Adenylyl sulfate <=> ADP + 3'-Phosphoadenylyl sulfate (R00509, EC 2.7.1.25). Catalysed by adenylylsulfate kinase: cysC (SMDB11_0130).
Step 3: 3'-Phosphoadenylyl sulfate => Sulfite. Thioredoxin + 3'-Phosphoadenylyl sulfate <=> Thioredoxin disulfide + Sulfite + Adenosine 3',5'-bisphosphate (R02021, EC 1.8.4.8). Catalysed by phosphoadenosine phosphosulfate reductase: cysH (SMDB11_0125).
Step 4: Sulfite <=> Hydrogen sulfide. Hydrogen sulfide + 3 NADP+ + 3 H2O <=> Sulfite + 3 NADPH + 3 H+ (R00858, EC 1.8.1.2). Catalysed by sulfite reductase (NADPH) flavoprotein alpha-component: SMDB11_0620, cysJ (SMDB11_0123); sulfite reductase (NADPH) hemoprotein beta-component: cysI (SMDB11_0124).

Reaction sequence 2
Step 1: L-Serine => O-Acetyl-L-serine. L-Serine + Acetyl-CoA <=> O-Acetyl-L-serine + CoA (R00586, EC 2.3.1.30). Catalysed by serine O-acetyltransferase: SMDB11_1276, cysE (SMDB11_4039).
Step 2: O-Acetyl-L-serine + Hydrogen sulfide => L-Cysteine. O-Acetyl-L-serine + Hydrogen sulfide <=> L-Cysteine + Acetate (R00897, EC 2.5.1.47). Catalysed by cysteine synthase: cysK (SMDB11_2843), SMDB11_0352.

Further reactions
- 3'-Phosphoadenylyl sulfate => Adenylyl sulfate. 3'-Phosphoadenylyl sulfate + H2O <=> Adenylyl sulfate + Orthophosphate (R00508, EC 3.1.3.7). Catalysed by 3'(2'), 5'-bisphosphate nucleotidase: cysQ (SMDB11_4506).
- O-Succinyl-L-homoserine + Hydrogen sulfide => Succinate + L-Homocysteine. O-Succinyl-L-homoserine + Hydrogen sulfide <=> L-Homocysteine + Succinate (R01288, EC 2.5.1.48). Catalysed by cystathionine gamma-synthase: metB (SMDB11_4010).
- Hydrogen sulfide => Polysulfide. n Hydrogen sulfide + n Quinone <=> Polysulfide + n Hydroquinone (R10152, EC 1.8.5.4). Catalysed by sulfide:quinone oxidoreductase: SMDB11_0113.
- Thiosulfate => Sulfite. Thiosulfate + Cyanide ion <=> Sulfite + Thiocyanate (R01931, EC 2.8.1.1). Catalysed by thiosulfate/3-mercaptopyruvate sulfurtransferase: SMDB11_0693; thiosulfate sulfurtransferase: glpE (SMDB11_3883).
- Tetrathionate => Thiosulfate. Tetrathionate + 2 e- <=> 2 Thiosulfate (R10150). Catalysed by tetrathionate reductase subunit A: ttrA (SMDB11_2645); tetrathionate reductase subunit B: ttrB (SMDB11_2647); tetrathionate reductase subunit C: ttrC (SMDB11_2646).
- L-Homoserine => O-Succinyl-L-homoserine. Succinyl-CoA + L-Homoserine <=> CoA + O-Succinyl-L-homoserine (R01777, EC 2.3.1.46). Catalysed by homoserine O-succinyltransferase/O-acetyltransferase: metA (SMDB11_3754).
- Taurine => Sulfite. Taurine + 2-Oxoglutarate + Oxygen <=> Sulfite + Aminoacetaldehyde + Succinate + CO2 (R05320, EC 1.14.11.17). Catalysed by taurine dioxygenase: tauD (SMDB11_3818).
- Alkanesulfonate => Sulfite. Alkanesulfonate + Reduced FMN + Oxygen <=> Aldehyde + FMN + Sulfite + H2O (R07210, EC 1.14.14.5). Catalysed by FMN reductase: ssuE (SMDB11_1023); alkanesulfonate monooxygenase: ssuD (SMDB11_1021), SMDB11_2423.
- Dimethyl sulfone => Methanesulfonic acid. Dimethyl sulfone + 2 Reduced FMN + 2 Oxygen <=> Methanesulfonic acid + Formaldehyde + 2 FMN + 2 H2O (R10203, EC 1.14.14.35). Catalysed by dimethylsulfone monooxygenase: SMDB11_4645.
- Methanesulfonic acid => Sulfite. Methanesulfonic acid + Reduced FMN + Oxygen <=> FMN + Sulfite + H2O + Formaldehyde (R10206, EC 1.14.14.34, 1.14.14.5). Catalysed by FMN reductase: ssuE; alkanesulfonate monooxygenase: ssuD, SMDB11_2423.

Other genes on the map
- cysP (SMDB11_2853): thiosulfate transporter subunit [K02048]
- sbp (SMDB11_4030): sulfate transporter subunit [K23163]
- cysU (SMDB11_2852): sulfate/thiosulfate transporter subunit [K02046]
- cysW (SMDB11_2851): sulphate ABC transporter, permease protein [K02047]
- cysA (SMDB11_2850): sulfate/thiosulfate transporter subunit [K02045; EC 7.3.2.3]
- tauA (SMDB11_3821): taurine transporter subunit [K15551]
- tauC (SMDB11_3819): taurine ABC transporter, permease protein [K15552]
- tauB (SMDB11_3820): taurine ABC transporter, ATP-binding protein [K10831; EC 7.6.2.7]
- ssuA (SMDB11_1022): putative aliphatic sulfonates ABC transporter,substrate-binding protein [K15553]
- SMDB11_1760: putative aliphatic sulfonate ABC transporter,substrate-binding protein [K15553]
- ssuC (SMDB11_1020): putative aliphatic sulfonates ABC transporter,permease protein [K15554]
- ssuB (SMDB11_1019): alkanesulfonate transporter subunit [K15555; EC 7.6.2.14]

This pathway is Sulfur metabolism - Serratia marcescens subsp. marcescens Db11.
KEGG pathway smac00920
Class: Metabolism > Energy metabolism

Modules complete in this genome
- Cysteine biosynthesis, serine => cysteine (M00021)
- Assimilatory sulfate reduction, sulfate => H2S (M00176)
